One subsystem of model (cdalldorf/coralme), a genome-scale metabolic model of an organism or community that the file does not name: 21 reactions and 20 genes.
The model file names no subsystems; reactions are grouped by the subsystem or pathway that their identifiers have in BiGG, VMH, KEGG or MetaCyc, so a group may be only a fragment of its pathway.

- L-Aspartate + GTP + IMP => N6-(1,2-Dicarboxyethyl)-AMP + GDP + 2 H+ + Phosphate in the cytosol. Adenylosuccinate synthase (EC 6.3.4.4), encoded by G_PA14_65230. Rhea 15753, 15754; KEGG R01135; MetaNetX MNXR95495.
- N6-(1,2-Dicarboxyethyl)-AMP <=> AMP + Fumarate in the cytosol. Adenylsuccinate lyase (EC 4.3.2.2), encoded by G_PA14_30110. Rhea 16853, 16854; KEGG R01083; MetaNetX MNXR95493.
- (S)-2-[5-Amino-1-(5-phospho-D-ribosyl)imidazole-4-carboxamido]succinate <=> 5-Amino-1-(5-Phospho-D-ribosyl)imidazole-4-carboxamide + Fumarate in the cytosol. Adenylosuccinate lyase (EC 4.3.2.2), encoded by G_PA14_30110. Rhea 23920, 23921; KEGG R04559; MetaNetX MNXR108966.
- 10-Formyltetrahydrofolate + 5-Amino-1-(5-Phospho-D-ribosyl)imidazole-4-carboxamide <=> 5-Formamido-1-(5-phospho-D-ribosyl)imidazole-4-carboxamide + 5,6,7,8-Tetrahydrofolate in the cytosol. Phosphoribosylaminoimidazolecarboxamide formyltransferase (EC 2.1.2.3, 3.5.4.10), encoded by G_PA14_64200. Rhea 22192, 22193; KEGG R04560; MetaNetX MNXR95639.
- H2O + IMP <=> 5-Formamido-1-(5-phospho-D-ribosyl)imidazole-4-carboxamide in the cytosol. IMP cyclohydrolase (EC 2.1.2.3, 3.5.4.10), encoded by G_PA14_64200. Rhea 18445, 18446; KEGG R01127; MetaNetX MNXR100783.
- (S)-Dihydroorotate + Fumarate => Orotate + Succinate in the cytosol. Fumarate dependent DHORD (EC 1.3.98.1, 1.3.5.2), encoded by G_PA14_24640. Rhea 30059, 30060; KEGG R01867; MetaNetX MNXR97425.
- Orotidine 5'-phosphate + Diphosphate <=> Orotate + 5-Phospho-alpha-D-ribose 1-diphosphate in the cytosol. Orotate phosphoribosyltransferase (EC 2.4.2.10), encoded by G_PA14_70370. Rhea 10380, 10381; KEGG R01870; MetaNetX MNXR102231.
- L-Glutamine + H2O + 5-Phospho-alpha-D-ribose 1-diphosphate => L-Glutamate + Diphosphate + 5-Phospho-beta-D-ribosylamine in the cytosol. Glutamine phosphoribosyldiphosphate amidotransferase (EC 2.4.2.14), encoded by G_PA14_23920. Rhea 14905, 14906; KEGG R01072; MetaNetX MNXR100287.
- ATP + Glycine + 5-Phospho-beta-D-ribosylamine <=> ADP + N1-(5-Phospho-D-ribosyl)glycinamide + H+ + Phosphate in the cytosol. Phosphoribosylglycinamide synthase (EC 6.3.4.13), encoded by G_PA14_64220. KEGG R04144; MetaNetX MNXR103139.
- 10-Formyltetrahydrofolate + N1-(5-Phospho-D-ribosyl)glycinamide => N2-Formyl-N1-(5-phospho-D-ribosyl)glycinamide + H+ + 5,6,7,8-Tetrahydrofolate in the cytosol. Phosphoribosylglycinamide formyltransferase (EC 2.1.2.2), encoded by G_PA14_52050 or G_PA14_15890. Rhea 15053, 15054; KEGG R04325; MetaNetX MNXR99623.
- ATP + N2-Formyl-N1-(5-phospho-D-ribosyl)glycinamide + L-Glutamine + H2O => ADP + 2-(Formamido)-N1-(5-phospho-D-ribosyl)acetamidine + L-Glutamate + H+ + Phosphate in the cytosol. Phosphoribosylformylglycinamidine synthase (EC 6.3.5.3), encoded by G_PA14_15740. Rhea 17129, 17130; MetaNetX MNXR138721.
- ATP + 2-(Formamido)-N1-(5-phospho-D-ribosyl)acetamidine => ADP + 5-amino-1-(5-phospho-D-ribosyl)imidazole + 2 H+ + Phosphate in the cytosol. Phosphoribosylaminoimidazole synthase (EC 6.3.3.1), encoded by G_PA14_52040. Rhea 23032, 23033; MetaNetX MNXR138720.
- ATP + Formate + N1-(5-Phospho-D-ribosyl)glycinamide => ADP + N2-Formyl-N1-(5-phospho-D-ribosyl)glycinamide + H+ + Phosphate in the cytosol. GAR transformylase-T (EC 2.1.2.-, 2.1.2.2), encoded by G_PA14_15890. Rhea 24829, 24830; KEGG R06974; MetaNetX MNXR100042.
- L-Aspartate + Carbamoyl phosphate => N-Carbamoyl-L-aspartate + H+ + Phosphate in the cytosol. Aspartate carbamoyltransferase (EC 2.1.3.2), encoded by G_PA14_05260. Rhea 20013, 20014; KEGG R01397; MetaNetX MNXR96080.
- (S)-Dihydroorotate + H2O <=> N-Carbamoyl-L-aspartate + H+ in the cytosol. Dihydroorotase (EC 3.5.2.3), encoded by G_PA14_05250 or G_PA14_18710 or G_PA14_73070. Rhea 24296, 24297; KEGG R01993; MetaNetX MNXR97428.
- ATP + L-Glutamine + H2O + UTP => ADP + CTP + L-Glutamate + 2 H+ + Phosphate in the cytosol. CTP synthase (glutamine) (EC 6.3.4.2), encoded by G_PA14_17290. Rhea 26426, 26427; KEGG R00573; MetaNetX MNXR96945.
- H2O + IMP + NAD+ => H+ + NADH + Xanthosine 5'-phosphate in the cytosol. IMP dehydrogenase (EC 1.1.1.205), encoded by G_PA14_15310. Rhea 11708, 11709; KEGG R01130; MetaNetX MNXR100830.
- ATP + L-Glutamine + H2O + Xanthosine 5'-phosphate => AMP + L-Glutamate + GMP + 2 H+ + Diphosphate in the cytosol. GMP synthase (EC 6.3.5.2), encoded by G_PA14_15340. Rhea 11680, 11681; KEGG R01231; MetaNetX MNXR100384.
- H+ + Orotidine 5'-phosphate => CO2 + UMP in the cytosol. Orotidine-5'-phosphate decarboxylase (EC 4.1.1.23), encoded by G_PA14_26890. Rhea 11596, 11597; KEGG R00965; MetaNetX MNXR102190.
- 5-amino-1-(5-phospho-D-ribosyl)imidazole-4-carboxylate + L-Aspartate + ATP => (S)-2-[5-Amino-1-(5-phospho-D-ribosyl)imidazole-4-carboxamido]succinate + ADP + H+ + Phosphate in the cytosol. Phosphoribosylaminoimidazolesuccinocarboxamide synthase (EC 6.3.2.6), encoded by G_PA14_51240. Rhea 22628, 22629; KEGG R04591; MetaNetX MNXR108987.
- (S)-Dihydroorotate + Ubiquinone-8 => Orotate + Ubiquinol-8 in the cytosol. Dihydoorotic acid dehydrogenase (quinone8) (EC 1.3.5.2), encoded by G_PA14_24640. Rhea 28687, 28688; MetaNetX MNXR97418.

Genes: G_PA14_30110, G_PA14_65230, G_PA14_64200, G_PA14_05260, G_PA14_17290, G_PA14_05250, G_PA14_18710, G_PA14_73070, G_PA14_52050, G_PA14_15890, G_PA14_23920, G_PA14_15340, G_PA14_15310, G_PA14_26890, G_PA14_70370, G_PA14_64220, G_PA14_52040, G_PA14_51240, G_PA14_15740, G_PA14_24640

Subsystem: Purine and Pyrimidine Biosynthesis